dTDP-L-daunosamine biosynthesis in an organism or community that the file does not name
Subsystem of Generated by homology with MetaCyc database (JunGeng/Microbiota-D3), a genome-scale metabolic model of an organism or community that the file does not name. It holds 3 reactions and 6 genes.

- alpha-D-glucopyranose 1-phosphate + H+ + dTTP → dTDP-alpha-D-glucose + diphosphate in the system. glucose-1-phosphate thymidylyltransferase;dTDP-glucose pyrophosphorylase (EC 2.7.7.24), encoded by WP_003499774.1 or WP_003502735.1 or WP_003510597.1. Rhea 15228; KEGG R02328.
- dTDP-alpha-D-glucose → dTDP-4-dehydro-6-deoxy-alpha-D-glucopyranose + H2O in the system. dTDP-glucose 4,6-dehydratase;dTDP-D-glucose 4,6-dehydratase;dTDP-glucose-4,6-dehydratase (EC 4.2.1.46), encoded by WP_003502737.1 or WP_044911275.1. Rhea 17221; KEGG R06513.
- dTDP-4-dehydro-6-deoxy-alpha-D-glucopyranose → dTDP-4-dehydro-beta-L-rhamnose in the system. dTDP-4-dehydro-6-deoxy-alpha-D-glucose 3,5-epimerase;dTDP-4-dehydrorhamnose 3,5-epimerase;dTDP-4-keto-6-deoxyglucose 3,5-epimerase;dTDP-4-dehydro-6-deoxy-glucose-3,5-epimerase;dTDP-alpha-L-rhamnose synthase (EC 5.1.3.13), encoded by WP_003497689.1. Rhea 16969; KEGG R06514.

Genes: WP_003499774.1, WP_003502735.1, WP_003510597.1, WP_003502737.1, WP_044911275.1, WP_003497689.1